Model Exported from COBRA Toolbox (hongzhonglu/yeast_GEM_multi_omics_analysis): Transport [c, er]
Organism: Saccharomyces cerevisiae S288C
26 reactions and 2 genes.

- 1D-myo-inositol 1-phosphate (s_0127) <=> 1D-myo-inositol 1-phosphate (s_0126) in the cytoplasm. 1D-myo-inositol 1-phosphate transport, no gene assigned.
- ADP (s_0394) <=> ADP (s_0395) in the cytoplasm. ADP transport, no gene assigned.
- ATP (s_0434) <=> ATP (s_0435) in the cytoplasm. ATP transport, no gene assigned.
- CO2 (s_0456) <=> CO2 (s_0457) in the cytoplasm. CO2 transport, no gene assigned.
- CoA (s_0529) <=> CoA (s_0530) in the cytoplasm. coenzyme A transport, no gene assigned.
- dolichyl phosphate (s_0645) <=> dolichyl phosphate (s_0646) in the cytoplasm. dolichol phosphate transport, no gene assigned.
- ergosta-5,7,22,24(28)-tetraen-3beta-ol (s_0662) <=> ergosta-5,7,22,24(28)-tetraen-3beta-ol (s_0663) in the cytoplasm. ergosta-5,6,22,24,(28)-tetraen-3beta-ol transport, no gene assigned.
- ergosterol (s_0667) <=> ergosterol (s_0666) in the cytoplasm. ergosterol transport, no gene assigned.
- H+ (s_0794) <=> H+ (s_0795) in the cytoplasm. H+ diffusion, no gene assigned.
- hexacosanoyl-CoA (s_0816) <=> hexacosanoyl-CoA (s_0817) in the cytoplasm. hexacosanoyl-CoA transport, no gene assigned.
- mannan (s_1107) <=> mannan (s_1108) in the cytoplasm. mannan transport, no gene assigned.
- NADP(+) (s_1207) <=> NADP(+) (s_1208) in the cytoplasm. NADP(+) transport, no gene assigned.
- NADPH (s_1212) <=> NADPH (s_1213) in the cytoplasm. NADPH transport, no gene assigned.
- oxygen (s_1275) <=> oxygen (s_1276) in the cytoplasm. O2 transport, no gene assigned.
- palmitoyl-CoA (s_1302) <=> palmitoyl-CoA (s_1303) in the cytoplasm. palmitoyl-CoA transport, no gene assigned.
- squalene (s_1447) <=> squalene (s_1448) in the cytoplasm. squalene transport, no gene assigned.
- (S)-2,3-epoxysqualene (s_0038) <=> (S)-2,3-epoxysqualene (s_0037) in the cytoplasm. squalene-2,3-epoxide transport, no gene assigned.
- tetracosanoyl-CoA (s_1479) <=> tetracosanoyl-CoA (s_1480) in the cytoplasm. tetracosanoyl-CoA transport, no gene assigned.
- H2O (s_0803) <=> H2O (s_0804) in the cytoplasm. water diffusion, encoded by AQY2 or AQY1.
- long-chain base backbone (s_3726) => long-chain base backbone (s_3727) in the cytoplasm. long-chain base transport, no gene assigned. pseudo-reaction part of the SLIMEr formalism (PR #112); units in mg/gDWh
- long-chain base phosphate backbone (s_3728) => long-chain base phosphate backbone (s_3729) in the cytoplasm. long-chain base phosphate transport, no gene assigned. pseudo-reaction part of the SLIMEr formalism (PR #112); units in mg/gDWh
- acetate (s_0362) <=> acetate (s_0363) in the cytoplasm. acetate transport, no gene assigned.
- H+ (s_0794) + O-phosphoethanolamine (s_1239) <=> H+ (s_0795) + O-phosphoethanolamine (s_1240) in the cytoplasm. O-phosphoethanolamine transport, no gene assigned.
- UMP (s_1545) <=> UMP (s_3781) in the cytoplasm. UMP transport, no gene assigned.
- glutathione (s_0750) <=> glutathione (s_3831) in the cytoplasm. glutathione transport, no gene assigned.
- UDP-D-glucose (s_1543) <=> UDP-D-glucose (s_4015) in the cytoplasm. UDP-D-glucose transport, no gene assigned.